1848903.5 (emmamglass/ProbioticsAndWomensHealth): Reactions with no subsystem
Organism: Capnocytophaga canis
82 reactions and 89 genes.
Gene identifiers with a prefix, such as badl:BADO_1639, appear to be sequence matches in KEGG and can belong to other species.

1. Alpha-Amylase, Amy3, Putative / 1,4-Alpha-D-Glucan Glucanohydrolase, Putative, EC 3.2.1.1
   Starch ⇌ Dextrin  (cytosol)
   Genes: badl:BADO_1639 or ael:NCTC12917_03556 or afl:Aflv_2188 or ccyn:CGC48_05795 or caph:CGC49_05925

2. N-Acetylmuramoyl-Ala amidohydrolase, EC 3.5.1.28
   N-Acetylmuramoyl-Ala + H2O ⇌ N-Acetyl-D-muramoate + L-Alanine  (cytosol)
   Genes: caph:CGC49_10680 or bst:GYO_0252 or afla:FHG64_01435 or jeh:EJN90_06415 or poc:NCTC13071_02691 or sbx:CA265_17880 or psy:PCNPT3_02190 or marm:YQ22_15780 or roc:HF520_02550 or ssr:SALIVB_1124 or lys:LBYS11_15145 or cth:Cthe_0605

3. Protein biosynthesis
   0.5 L-Alanine + 0.25 L-Arginine + 0.5 L-Asparagine + 0.5 L-Aspartate + 0.05 L-Cysteine + 0.25 L-Glutamine + 0.5 L-Glutamate + 0.5 Glycine + 0.05 L-Histidine + 0.5 L-Isoleucine + 0.5 L-Leucine + 0.5 L-Lysine + 0.25 L-Methionine + 0.5 L-Phenylalanine + 0.25 L-Proline + 0.5 L-Serine + 0.5 L-Threonine + 0.05 L-Tryptophan + 0.25 L-Tyrosine + 0.5 L-Valine + H2O + 20 ATP → Protein biosynthesis + 20 ADP + 20 Phosphate  (cytosol)

4. Biomass Reaction
   0.4 Protein biosynthesis + 0.15 RNA transcription + 0.05 DNA replication + 0.05 Lipid + 0.2 Cofactor Pool + 20 H2O + 20 ATP → Biomass + 20 ADP + 20 Phosphate  (cytosol)

5. tRNA-guanine:queuine tRNA-ribosyltransferase, EC 2.4.2.29
   Base Q + tRNA guanine ⇌ tRNA queuine + Guanine  (cytosol)
   Genes: capq:CGC52_01160 or psf:PSE_3210

6. R05617_c
   14 Farnesylfarnesylgeraniol + 37 1-4-Dihydroxy-2-naphthoate ⇌ 47 2dmmq7 + 27 CO2 + 14 PPi + 135 H+  (cytosol)
   Genes: caph:CGC49_07655

7. Dihydrolipoamide Dehydrogenase, EC 1.8.1.4
   Dihydrolipoamide + NAD ⇌ Lipoamide + NADH + H+  (cytosol)
   Genes: caph:CGC49_02425 or caph:CGC49_01610

8. PYRUVATEDECARB-RXN, EC 1.2.4.1
   Pyruvate + H+ + Lipoamide → S-Acetyldihydrolipoamide + CO2  (cytosol)
   Genes: caph:CGC49_10250 or caph:CGC49_08220

9. 3-Methyl-2-Oxobutanoate:Lipoamide Oxidoreductase(Decarboxylating And Acceptor-2-Methylpropanoylating), EC 1.2.4.4
   H+ + 3-Methyl-2-oxobutanoate + Lipoamide → S-(2-Methylpropionyl)-dihydrolipoamide + CO2  (cytosol)
   Genes: rag:B739_1688 or sta:STHERM_c19760

10. 2-oxoisovalerate dehydrogenase, putative / 3-methyl-2-oxobutanoate dehydrogenase, putative / branched-chain alpha-keto acid dehydrogenase E1 alpha subunit, putative, EC 1.2.4.4
   2-Oxo-3-methylvalerate + H+ + Lipoamide ⇌ S-(2-Methylbutanoyl)-dihydrolipoamide + CO2  (cytosol)
   Genes: rag:B739_1688 or sta:STHERM_c19760

11. Atp:L-Selenomethione S-Adenosyltransferase, EC 2.5.1.6
   Selenomethionine + H2O + ATP ⇌ Se-Adenosylselenomethionine + Phosphate + PPi + H+  (cytosol)
   Genes: capq:CGC52_10640

12. Cyanoglycoside glucohydrolase, EC 3.2.1.21
   Cyanoglycoside + H2O ⇌ Cyanohydrin + D-Glucose  (cytosol)
   Genes: salh:HMF8227_00894

13. B-Galactosidase, EC 3.2.1.108, 3.2.1.23
   D-Glucose + Galactose → LACT + H2O  (cytosol)
   Genes: abas:ACPOL_3285 or alus:STSP2_02529 or ccyn:CGC48_05915 or ccm:Ccan_01530 or capq:CGC52_06225

14. 3'(2'),5'-BISPHOSPHATE-NUCLEOTIDASE-RXN, EC 3.1.3.7
   Adenosine 3-5-bisphosphate + H2O → Phosphate + AMP  (cytosol)
   Genes: capq:CGC52_09325 or dal:Dalk_2742

15. Purine-Nucleoside:Phosphate Ribosyltransferase, EC 2.4.2.1
   Purine + Ribose 1-phosphate → Nebularine + Phosphate  (cytosol)
   Genes: caph:CGC49_10345

16. Pled, EC 2.7.7.65
   2 GTP ⇌ cdiGMP + 2 PPi + 2 H+  (cytosol)
   Genes: paco:AACT_2886 or pek:FFJ24_001360

17. Methanol Hydrogen Peroxide Oxidoreductase, EC 1.11.1.21, 1.11.1.6, 1.11.1.7
   Methanol + H2O2 → Formaldehyde + 2 H2O  (cytosol)
   Genes: capq:CGC52_00030

18. UDP-N-acetyl-D-glucosamine:protein-O-beta-N-acetyl-D-glucosaminyl transferase, EC 2.4.1.255
   [Protein]-L-serine + UDP-N-acetylglucosamine ⇌ [Protein]-3-O-(N-acetyl-D-glucosaminyl)-L-serine + UDP  (cytosol)
   Genes: cyc:PCC7424_2942 or bfz:BAU07_15440

19. Hydrogen Sulfide Nadp Oxidoreductase
   3 H2O + NADP + H2S ⇌ NADPH + 5 H+ + Sulfite  (cytosol)
   Genes: caph:CGC49_09620 or mtun:MTUNDRAET4_0241.2

20. O3-Acetyl-L-serine acetate-lyase (adding hydrogen sulfide), EC 2.5.1.47, 2.5.1.49
   O-Acetyl-L-serine + H2S2O3 + trdrd ⇌ Acetate + H+ + Sulfite + L-Cysteine + trdox  (cytosol)
   Genes: capq:CGC52_09755 or pfla:Pflav_073950 or caph:CGC49_03815

21. 4-(phosphonooxy)threonine:NAD oxidoreductase, EC 1.1.1.262
   NAD + 4-(Phosphonooxy)-threonine → NADH + CO2 + 3-Amino-2-oxopropyl phosphate  (cytosol)
   Genes: csto:CGC58_07840 or rhj:HZY79_12550

22. 1.3.1.10-RXN, EC 1.3.1.104, 1.3.1.39
   Acyl-[acyl-carrier protein] + NADP ⇌ trans-2,3-Dehydroacyl-[acyl-carrier protein] + NADPH + H+  (cytosol)
   Genes: caph:CGC49_08515

23. Udp-N-Acetyl-D-Galactosamine:D-Glucuronyl-N-Acetyl-1,3-Beta-D-Galactosaminylproteoglycan Beta-1,4-N-Acetylgalactosaminyltransferase, EC 2.4.1.175
   D-Glucuronyl-N-acetyl-1,3-beta-D-galactosaminylproteoglycan + UDP-N-acetyl-D-galactosamine ⇌ N-Acetyl-beta-D-galactosaminyl-1,4-beta-D-glucuronyl-N-acetyl-1,3- beta-D-galactosaminylproteoglycan + UDP  (cytosol)
   Genes: this:HZT40_01845 or pul:NT08PM_0488

24. (S)-2-Acetolactate pyruvate-lyase (carboxylating), EC 2.2.1.6
   Pyruvate + 2-Hydroxyethyl-ThPP ⇌ (2S)-2-hydroxy-2-methyl-3-oxobutanoate + TPP  (cytosol)
   Genes: capq:CGC52_01310 or rub:GBA63_11955 or capq:CGC52_01315

25. (S)-2-Aceto-2-hydroxybutanoate pyruvate-lyase (carboxylating), EC 2.2.1.6
   2-Oxobutyrate + 2-Hydroxyethyl-ThPP ⇌ 2-Aceto-2-hydroxybutanoate + TPP  (cytosol)
   Genes: capq:CGC52_01310 or rub:GBA63_11955 or capq:CGC52_01315

26. 2-Acetolactate pyruvate-lyase (carboxylating), EC 2.2.1.6
   Pyruvate + 2-Hydroxyethyl-ThPP ⇌ TPP + ALCTT  (cytosol)
   Genes: capq:CGC52_01310 or rub:GBA63_11955 or capq:CGC52_01315

27. Protein N6 Octanoyl Lysine Sulfur Sulfurtransferase
   2 S + Protein N6-(octanoyl)lysine + S-Adenosyl-L-methionine ⇌ Protein N6-(lipoyl)lysine + L-Methionine + H+ + 5'-Deoxyadenosine  (cytosol)
   Genes: caph:CGC49_08045

28. dTDPglucose 4-epimerase, EC 5.1.3.2
   dTDPglucose ⇌ dTDP-galactose  (cytosol)
   Genes: caph:CGC49_04000 or tcb:TCARB_0883 or caph:CGC49_05175

29. N-acyl-L-homoserine-lactone lactonohydrolase, EC 3.1.1.81
   N-Acyl-L-homoserine lactone + H2O ⇌ N-Acyl-L-homoserine + H+  (cytosol)
   Genes: sula:BFU36_12480

30. Monocarboxylic acid amide amidohydrolase, EC 3.5.1.4
   Monocarboxylic acid amide + H2O ⇌ Carboxylic acid + NH3  (cytosol)
   Genes: lagg:B0E33_10030

31. CTP:tRNA cytidylyltransferase, EC 2.7.7.72
   tRNA with a 3' cytidine + CTP ⇌ tRNA with a 3' CC + PPi + H+  (cytosol)
   Genes: gfo:GFO_2283

32. ATP:tRNA adenylyltransferase, EC 2.7.7.72
   tRNA with a 3' CC + ATP ⇌ tRNA with a 3' CCA end + PPi + H+  (cytosol)
   Genes: gfo:GFO_2283

33. Reduced-Riboflavin:Nad+ Oxidoreductase, EC 1.5.1.30, 1.5.1.41
   NADH + 2 H+ + Riboflavin ⇌ Reduced riboflavin + NAD  (cytosol)
   Genes: law:LACWKB8_0276

34. Fadh2:Nad+ Oxidoreductase, EC 1.5.1.37
   NADH + FAD + H+ ⇌ NAD + FADH2  (cytosol)
   Genes: law:LACWKB8_0276

35. tRNA containing 5-carboxymethylaminomethyl-2-thiouridine:oxygenoxidoreductase, EC 1.5.3.-
   tRNA containing cnm5s2U + H2O + O2 ⇌ Glyoxalate + tRNA containing 5-aminomethyl-2-thiouridine + H2O2  (cytosol)
   Genes: pcj:CUJ87_17085

36. S-adenosyl-L-methionine:tRNA 5-methylaminomethyl-2-thiouridinemethyltransferase, EC 2.1.1.61
   tRNA containing 5-aminomethyl-2-thiouridine + S-Adenosyl-L-methionine ⇌ tRNA containing 5-methylaminomethyl-2-thiouridylate + S-Adenosyl-homocysteine + H+  (cytosol)
   Genes: pcj:CUJ87_17085

37. (5-L-Glutamyl)-Peptide:Se-Methylselenocysteine 5-Glutamyltransferase, EC 2.3.2.2
   Se-Methylselenocysteine + (5-L-Glutamyl)-peptide ⇌ 5-L-Glutamyl-Se-methylselenocysteine + Peptide  (cytosol)
   Genes: caph:CGC49_02255

38. gamma-glutamyltranspeptidase family protein, EC 2.3.2.2
   Leukotriene C4 + H2O ⇌ LTD4 + 2-Aminoglutaric acid  (cytosol)
   Genes: caph:CGC49_02255

39. Gamma Glutamyl Beta Aminopropiononitrile Amidohydrolase
   2-Aminoglutaric acid + H+ + L-3-Cyanoalanine → gamma-Glutamyl-3-aminopropiononitrile + H2O + CO2  (cytosol)
   Genes: caph:CGC49_02255

40. Aconitate Hydratase, Glyoxysome, EC 4.2.1.3
   Citrate ⇌ Isocitrate  (cytosol)
   Genes: capq:CGC52_06995 or hyf:DTO96_101282

41. [enzyme]-S-sulfanylcysteine:tRNA-uridine sulfurtransferase(ATP-hydrolysing), EC 2.8.1.4
   tRNA uridine + C15812 + ATP ⇌ tRNA containing s2U + C15811 + PPi + AMP  (cytosol)
   Genes: caph:CGC49_08820

42. ATP:N-acetyl-D-hexosamine 1-phosphotransferase, EC 2.7.1.162
   N-Acetyl-D-hexosamine + ATP ⇌ 2-acetamido-2-deoxy-1-O-phosphonato-alpha-D-glucopyranose + ADP + H+  (cytosol)
   Genes: ahe:Arch_0012

43. ATP:N-acetyl-D-glucosamine 1-phosphotransferase, EC 2.7.1.162
   ATP + N-Acetyl-beta-D-glucosamine ⇌ ADP + H+ + 2-acetamido-2-deoxy-1-O-phosphonato-alpha-D-glucopyranose  (cytosol)
   Genes: mhey:H2LOC_009695

44. Udp Glucose Nad 6 Oxidoreductase
   H2O + NAD + UDP-glucose → NADH + 4 H+ + UDPglucuronate  (cytosol)
   Genes: caph:CGC49_04005 or ccm:Ccan_23180

45. Alpha-D-Glucuronate:N-Acetyl-Beta-D-Galactosaminyl-(1->4)-Beta-D-Glucuronosyl-Proteoglycan 3-Beta-Glucuronosyltransferase, EC 2.4.1.226
   N-Acetyl-beta-D-galactosaminyl-(1->4)-beta-D- glucuronosylproteoglycan + UDPglucuronate ⇌ beta-D-Glucuronosyl-(1->3)-N-acetyl-beta-D-galactosaminyl-(1->4)- beta-D-glucuronosylproteoglycan + UDP  (cytosol)
   Genes: this:HZT40_01845 or pul:NT08PM_0488

46. L-Serine hydro-lyase (adding homocysteine), EC 4.2.1.22
   L-Serine + Selenohomocysteine ⇌ H2O + Selenocystathionine  (cytosol)
   Genes: caph:CGC49_04690

47. Os03g0599800 protein, EC 5.4.99.30
   UDP-L-arabinofuranose ⇌ UDP-L-arabinose  (cytosol)
   Genes: capf:FOC45_00275

48. Melibiose Galactohydrolase (Glc-A)
   H2O + Melibiose ⇌ Galactose + ALPHA-D-GLUCOSE  (cytosol)
   Genes: orh:Ornrh_0266

49. 4-O-beta-D-mannopyranosyl-D-glucopyranose:phosphate alpha-D-mannosyltransferase, EC 2.4.1.281
   D-Mannose1-phosphate + ALPHA-D-GLUCOSE → (Glc)1 (Man)1 + Phosphate  (cytosol)
   Genes: pgo:FSB84_22865

50. UDP-glucose:ditrans,octacis-undecaprenyl-phosphate glucose phosphotransferase, EC 2.7.8.31
   (2Z,6Z,10Z,14Z,18Z,22Z,26Z,30Z,34E,38E)-3,7,11,15,19,23,27,31,35,39,43-undecamethyltetratetraconta-2,6,10,14,18,22,26,30,34,38,42-undecaen-1-yl phosphate + UDP-glucose ⇌ alpha-D-Glucopyranosyl-diphospho-ditrans,octacis-undecaprenol + UMP  (cytosol)
   Genes: psin:CAK95_10775

51. myristoyl-UDP-glucosyltransferase (monoglucosyl)
   1,2-Diacyl-sn-glycerol ditetradecanoyl + UDP-glucose ⇌ Monoglucosyl-1,2 dimyristoylglycerol + UDP  (cytosol)

52. myristoyl-UDP-glucosyltransferase (diglucosyl)
   UDP-glucose + Monoglucosyl-1,2 dimyristoylglycerol ⇌ Diglucosyl-1,2 dimyristoylglycerol + UDP  (cytosol)

53. Lipid composition
   0.005 Phosphatidylglycerophosphate dihexadecanoyl + 0.005 Phosphatidylglycerol dioctadecanoyl + 0.005 Diglucosyl-1,2 dipalmitoylglycerol + 0.005 Monoglucosyl-1,2 dipalmitoylglycerol + 0.005 Phosphatidylglycerophosphate ditetradecanoyl + 0.005 Diglucosyl-1,2 dimyristoylglycerol + 0.005 Monoglucosyl-1,2 dimyristoylglycerol → Lipid  (cytosol)

54. RXN-10033
   NH3 + H+ + 5-Dehydroquinate → 4 H2O + ABEE  (cytosol)

55. Cofactor Pool
   0.005 Mn2+ + 0.005 Ca2+ + 0.005 K+ + 0.005 BIOT + 0.005 PAN + 0.005 Pyridoxol + 0.005 Folate + 0.005 Nicotinamide + 0.005 ABEE + 0.005 Riboflavin + 0.005 Thiamin + 0.005 Co2+ + 0.005 Mg + 0.005 Na+ + 0.005 Fe2+ + 0.005 Cl- + 0.005 Acetyl-CoA + 0.0005 CoA + 0.0005 FAD + 0.005 NAD + 0.005 NADH + 0.005 NADP + 0.005 NADPH + 0.005 ATP + 0.005 ADP + 0.5 Phosphate + 0.005 PPi + 0.005 GTP + 0.005 GDP → Cofactor Pool  (cytosol)

56. RNA transcription
   0.5 CTP + 0.5 UTP + 2 ATP + 0.5 GTP + H2O → RNA transcription + 2 ADP + 2 Phosphate + PPi  (cytosol)

57. rxn40643_c, EC 1.14.14.47
   4 O2 + 2 L-Arginine + 4 H+ + 3 Reduced-flavodoxins ⇌ 4 H2O + 2 Citrulline + 2 NO + 3 Oxidized-flavodoxins  (cytosol)

58. Fatty acid oxidation (octadecanoate)
   8 NADH + PPi + AMP + 9 Acetyl-CoA + 9 H+ + 8 FADH2 → 8 H2O + ATP + 8 NAD + 9 CoA + 8 FAD + ocdca  (cytosol)

59. Lysophospholipase L1 (2-acylglycerophosphotidate, n-C18:0) (periplasm), EC 3.1.1.5
   1-octadecanoyl-sn-glycerol 3-phosphate + H2O ⇌ ocdca + H+ + Glycerol-3-phosphate  (cytosol)

60. glycerol-3-phosphate acyltransferase (C14:0), EC 2.3.1.15
   Glycerol-3-phosphate + Myristoyl-ACP ⇌ 1-tetradecanoyl-sn-glycerol 3-phosphate + ACP  (cytosol)

61. 1-tetradecanoyl-sn-glycerol 3-phosphate O-acyltransferase (n-C14:0), EC 2.3.1.51
   1-tetradecanoyl-sn-glycerol 3-phosphate + H+ + Myristoyl-ACP ⇌ 1,2-ditetradecanoyl-sn-glycerol 3-phosphate + ACP  (cytosol)

62. diacylglycerol kinase (n-C14:0), EC 2.7.1.107
   ATP + 1,2-Diacyl-sn-glycerol ditetradecanoyl ⇌ 1,2-ditetradecanoyl-sn-glycerol 3-phosphate + ADP  (cytosol)

63. CDP-Diacylglycerol pyrophostatase (n-C14:0), EC 3.6.1.26
   CDP-1,2-ditetradecanoylglycerol + H2O ⇌ CMP + H+ + 1,2-ditetradecanoyl-sn-glycerol 3-phosphate  (cytosol)

64. Phosphatidylglycerol synthase (n-C14:0), EC 2.7.8.5
   CDP-1,2-ditetradecanoylglycerol + Glycerol-3-phosphate ⇌ Phosphatidylglycerophosphate ditetradecanoyl + CMP  (cytosol)

65. Lysophospholipase L2 (2-acylglycerophosphotidate, n-C16:0), EC 3.1.1.5
   2-hexadecanoyl-sn-glycerol 3-phosphate + H2O ⇌ 2 H+ + Glycerol-3-phosphate + Palmitate  (cytosol)

66. Phosphatidylglycerol synthase (n-C16:0), EC 2.7.8.5
   Glycerol-3-phosphate + CDP-1,2-dihexadecanoylglycerol ⇌ CMP + Phosphatidylglycerophosphate dihexadecanoyl  (cytosol)

67. Phospholipase A1 (phosphatidate, n-C16:0) (periplasm), EC 3.1.1.32
   H2O + 1,2-dihexadecanoyl-sn-glycerol 3-phosphate ⇌ H+ + Palmitate + 2-hexadecanoyl-sn-glycerol 3-phosphate  (cytosol)

68. Phospholipase A2 (phosphatidate, n-C18:0) (periplasm), EC 3.1.1.4
   H2O + 1,2-dioctadecanoyl-sn-glycerol 3-phosphate ⇌ 2 H+ + ocdca + 1-octadecanoyl-sn-glycerol 3-phosphate  (cytosol)

69. palmitoyl-UDP-glucosyltransferase (monoglucosyl)
   1,2-Diacyl-sn-glycerol dihexadecanoyl + UDP-glucose ⇌ UDP + Monoglucosyl-1,2 dipalmitoylglycerol  (cytosol)

70. palmitoyl-UDP-glucosyltransferase (diglucosyl)
   UDP-glucose + Monoglucosyl-1,2 dipalmitoylglycerol ⇌ UDP + Diglucosyl-1,2 dipalmitoylglycerol  (cytosol)

71. CDP-Diacylglycerol pyrophostatase (n-C16:0), EC 3.6.1.26
   CDP-1,2-dihexadecanoylglycerol + H2O ⇌ 1,2-dihexadecanoyl-sn-glycerol 3-phosphate + CMP + H+  (cytosol)

72. diacylglycerol kinase (n-C16:0), EC 2.7.1.107
   ATP + 1,2-Diacyl-sn-glycerol dihexadecanoyl ⇌ ADP + 1,2-dihexadecanoyl-sn-glycerol 3-phosphate  (cytosol)

73. Sodium Pump, EC 3.6.3.9, 7.2.2.l
   2 K+ [extracellular] + H2O [extracellular] + ATP [cytosol] + 3 Na+ [extracellular] ⇌ ADP [cytosol] + Phosphate [cytosol] + H+ [cytosol] + 2 K+ [cytosol] + 3 Na+ [cytosol]

74. DNA replication
   dATP + 0.5 dCTP + TTP + 0.5 dGTP + 4 ATP + H2O → DNA replication + 4 ADP + 4 Phosphate + PPi  (cytosol)

75. ATP:adenylylsulfate 3'-phosphotransferase, EC 2.7.1.25
   Adenylylselenate + ATP ⇌ 3'-Phosphoadenylylselenate + ADP + H+  (cytosol)
   Genes: cdq:BOQ54_18705 or alus:STSP2_01044 or mgy:MGMSRv2__0471 or bic:LMTR13_03575 or anc:GBB76_10480 or hdt:HYPDE_32503 or fer:FNB15_04195

76. biotin carboxylase, EC 6.3.4.14
   H2CO3 + Holo-[carboxylase] + ATP ⇌ Carboxybiotin-carboxyl-carrier protein + ADP + Phosphate + H+  (cytosol)
   Genes: caph:CGC49_02385

77. Acetyl-Coa Carboxylase (Biotin-Dependent), EC 6.4.1.2
   Acetyl-CoA + Carboxybiotin-carboxyl-carrier protein ⇌ Malonyl-CoA + Holo-[carboxylase]  (cytosol)
   Genes: caph:CGC49_09660 or caph:CGC49_07645

78. B-Ketoacyl Synthetase (Palmitate, N-C16:0)
   14 NADPH + Acetyl-CoA + 20 H+ + 7 Malonyl-CoA → 6 H2O + 14 NADP + 8 CoA + 7 CO2 + Palmitate  (cytosol)

79. AMP,sulfite:(acceptor) oxidoreductase, EC 1.8.99.2
   2 Cytochrome c3+ + Selenite + AMP ⇌ 2 Cytochrome c2+ + Adenylylselenate  (cytosol)
   Genes: cthm:CFE_1042

80. Cytochrome C Oxidase, EC 1.7.2.1, 1.9.3.1
   O2 + 4 H+ + 4 Cytochrome c2+ ⇌ 2 H2O + 4 Cytochrome c3+  (cytosol)
   Genes: hhy:Halhy_4875 or adi:B5T_01138

81. cardiolipin hydrolase (periplasm, n-C18:0)
   cardiolipin tetraoctadecanoyl + H2O ⇌ 1,2-dioctadecanoyl-sn-glycerol 3-phosphate + Phosphatidylglycerol dioctadecanoyl  (cytosol)

82. cardiolipin synthase (periplasmic, n-C18:0)
   2 Phosphatidylglycerol dioctadecanoyl ⇌ Glycerol + cardiolipin tetraoctadecanoyl  (cytosol)